Organism: Saccharomyces cerevisiae S288C
Source: YMDB

Metabolites
Coenzyme A; CDP; Palmitic acid; Glycerol 3-phosphate; Cytidine triphosphate; Glycerol; cerotic acid; hydron; water; phosphate; PA(16:0/16:1(9Z)); DG(12:0/26:0/0:0); LPA(12:0/0:0); MG(14:0/0:0/0:0); PA(12:0/14:0); TG(12:0/14:0/26:0)

Pathway: Triacylglycerol metabolism TG(12:0/14:0/26:0) (PW007800)